# Cardiolipin Biosynthesis CL(18:1(9Z)/20:5(5Z,8Z,11Z,14Z,17Z)/16:1(9Z)/20:5(5Z,8Z,11Z,14Z,17Z)) (SMP0215753)

Organism: Homo sapiens
Category: Metabolic

## Summary
Cardiolipin (CL) is an important component of the inner mitochondrial membrane where it constitutes about 20% of the total lipid composition. It is essential for the optimal function of numerous enzymes that are involved in mitochondrial energy metabolism (Wikipedia). Cardiolipin biosynthesis occurs mainly in the mitochondria, but there also exists an alternative synthesis route for CDP-diacylglycerol that takes place in the endoplasmic reticulum. This second route may supplement this pathway. All membrane-localized enzymes are coloured dark green in the image. First, dihydroxyacetone phosphate (or glycerone phosphate) from glycolysis is used by the cytosolic enzyme glycerol-3-phosphate dehydrogenase [NAD(+)] to synthesize sn-glycerol 3-phosphate. Second, the mitochondrial outer membrane enzyme glycerol-3-phosphate acyltransferase esterifies an acyl-group to the sn-1 position of sn-glycerol 3-phosphate to form 1-acyl-sn-glycerol 3-phosphate (lysophosphatidic acid or LPA). Third, the enzyme 1-acyl-sn-glycerol-3-phosphate acyltransferase converts LPA into phosphatidic acid (PA or 1,2-diacyl-sn-glycerol 3-phosphate) by esterifying an acyl-group to the sn-2 position of the glycerol backbone. PA is then transferred to the inner mitochondrial membrane to continue cardiolipin synthesis. Fourth, magnesium-dependent phosphatidate cytidylyltransferase catalyzes the conversion of PA into CDP-diacylglycerol. Fifth, CDP-diacylglycerol--glycerol-3-phosphate 3-phosphatidyltransferase synthesizes phosphatidylglycerophosphate (PGP). Sixth, phosphatidylglycerophosphatase and protein-tyrosine phosphatase dephosphorylates PGP to form phosphatidylglycerol (PG). Last, cardiolipin synthase catalyzes the synthesis of cardiolipin by transferring a phosphatidyl group from a second CDP-diacylglycerol to PG. It requires a divalent metal cation cofactor.

## Proteins
Glycerol-3-phosphate dehydrogenase [NAD(+)], cytoplasmic (GPD1, P21695); 1-Acyl-sn-glycerol-3-phosphate acyltransferase epsilon (AGPAT5, Q9NUQ2); Phosphatidate cytidylyltransferase 2 (CDS2, O95674); CDP-diacylglycerol--glycerol-3-phosphate 3-phosphatidyltransferase, mitochondrial (PGS1, Q32NB8); Phosphatidylglycerophosphatase and protein-tyrosine phosphatase 1 (PTPMT1, Q8WUK0); Cardiolipin synthase (CRLS1, Q9UJA2); Glycerol-3-phosphate acyltransferase

## Genes in the diagram
GPAM

## Metabolites
CDP-DG(16:1(9Z)/20:5(5Z,8Z,11Z,14Z,17Z)); CDP-DG(18:1(9Z)/20:5(5Z,8Z,11Z,14Z,17Z)); Coenzyme A; Cytidine monophosphate; Cytidine triphosphate; Dihydroxyacetone phosphate; Eicosapentaenoyl-CoA; Glycerol 3-phosphate; Hydrogen Ion; LysoPA(18:1(9Z)/0:0); NAD; NADH; Oleoyl-CoA; PA(18:1(9Z)/20:5(5Z,8Z,11Z,14Z,17Z)); PG(16:0/16:0); PGP(18:1(9Z)/20:5(5Z,8Z,11Z,14Z,17Z)); Phosphate; Pyrophosphate; Water

## Reactions among these elements
1. Dihydroxyacetone phosphate + NADH => Glycerol 3-phosphate + NAD; catalysed by Glycerol-3-phosphate dehydrogenase [NAD(+)], cytoplasmic (GPD1)
2. CDP-DG(18:1(9Z)/20:5(5Z,8Z,11Z,14Z,17Z)) + Glycerol 3-phosphate => PGP(18:1(9Z)/20:5(5Z,8Z,11Z,14Z,17Z)) + Cytidine monophosphate; catalysed by CDP-diacylglycerol--glycerol-3-phosphate 3-phosphatidyltransferase, mitochondrial
3. Oleoyl-CoA + Glycerol 3-phosphate => Coenzyme A + LysoPA(18:1(9Z)/0:0); catalysed by Glycerol-3-phosphate acyltransferase (GPAM), glycerol-3-phosphate acyltransferase
4. LysoPA(18:1(9Z)/0:0) + Eicosapentaenoyl-CoA => Coenzyme A + PA(18:1(9Z)/20:5(5Z,8Z,11Z,14Z,17Z)); catalysed by 1-Acyl-sn-glycerol-3-phosphate acyltransferase epsilon

## References
PMID 16678169, PMID 21173190, PMID 22409430, PMID 18238778, PMID 16460752, PMID 24549054, PMID 7772607, PMID 14702039, PMID 17974005